Pathway: Metabolic pathways - Kluyvera cryocrescens (part 9 of 10)
KEGG pathway kcy01100
Organism: Kluyvera cryocrescens (Prokaryotes > Bacteria > Enterobacteria > Kluyvera)
Genes are placed on KEGG's reference pathway by orthology. The organism may not use every step.

Further reactions
  Tetrahydrobiopterin <=> 7,8-Dihydrobiopterin. Tetrahydrobiopterin + NADP+ <=> 7,8-Dihydrobiopterin + NADPH + H+ (R11765, EC 1.5.1.3). Catalysed by dihydrofolate reductase: folA.
  O-Acetyl-L-serine <=> S-Sulfo-L-cysteine. O-Acetyl-L-serine + Thiosulfate <=> S-Sulfo-L-cysteine + Acetate (R03132, EC 2.5.1.144). Catalysed by S-sulfo-L-cysteine synthase (O-acetyl-L-serine-dependent): cysM (RIN60_06685).
  Naringenin <=> Naringenin 7-O-beta-D-glucoside. Naringenin 7-O-beta-D-glucoside + H2O <=> Naringenin + beta-D-Glucose (R13081, EC 3.2.1.21). Catalysed by beta-glucosidase: bglX, RIN60_12945.
  N-Acetylneuraminate <=> N-Acetyl-D-mannosamine. N-Acetylneuraminate <=> N-Acetyl-D-mannosamine + Pyruvate (R01811, EC 4.1.3.3). Catalysed by N-acetylneuraminate lyase: nanA (RIN60_02525).
  Tyramine <=> 4-Hydroxyphenylacetaldehyde. Tyramine + H2O + Oxygen <=> 4-Hydroxyphenylacetaldehyde + Ammonia + Hydrogen peroxide (R02382, EC 1.4.3.21). Catalysed by primary-amine oxidase: tynA.
  L-2,4-Diaminobutanoate <=> 1,3-Diaminopropane. L-2,4-Diaminobutanoate <=> 1,3-Diaminopropane + CO2 (R07650, EC 4.1.1.86). Catalysed by L-2,4-diaminobutyrate decarboxylase: RIN60_09830.
  1,3-Diaminopropane <=> 3-Aminopropanal. 1,3-Diaminopropane + Oxygen + H2O <=> 3-Aminopropanal + Ammonia + Hydrogen peroxide (R03139, EC 1.4.3.21). Catalysed by primary-amine oxidase: tynA.
  (S)-4-Hydroxymandelonitrile <=> Dhurrin. Dhurrin + H2O <=> (S)-4-Hydroxymandelonitrile + beta-D-Glucose (R10035, EC 3.2.1.21). Catalysed by beta-glucosidase: bglX, RIN60_12945.
  Galactosylceramide <=> Sulfatide. Sulfatide + H2O <=> Galactosylceramide + Sulfate (R04856, EC 3.1.6.1). Catalysed by arylsulfatase: RIN60_21765.
  Reduced FMN <=> FMN. Reduced FMN + NADP+ <=> FMN + NADPH + H+ (R05706, EC 1.5.1.38, 1.5.1.39). Catalysed by FMN reductase: ssuE; FMN reductase [NAD(P)H]: RIN60_12660.
  Reduced FMN <=> Prenylated FMNH2. Dimethylallyl phosphate + Reduced FMN <=> Prenylated FMNH2 + Orthophosphate (R11225, EC 2.5.1.129). Catalysed by flavin prenyltransferase: RIN60_04095, RIN60_04855, RIN60_07115.
  2-Hydroxyhepta-2,4-dienedioate <=> 2,4-Dihydroxyhept-2-enedioate. 2-Hydroxyhepta-2,4-dienedioate + H2O <=> 2,4-Dihydroxyhept-2-enedioate (R06897, EC 4.2.1.-). Catalysed by 2-oxo-hept-3-ene-1,7-dioate hydratase: hpaH (RIN60_17940).
  2-Oxohept-3-enedioate <=> 2,4-Dihydroxyhept-2-enedioate. 2-Oxohept-3-enedioate + H2O <=> 2,4-Dihydroxyhept-2-enedioate (R04132, EC 4.2.1.-). Catalysed by 2-oxo-hept-3-ene-1,7-dioate hydratase: hpaH.
  L-Ribulose 5-phosphate <=> L-Ribulose. ATP + L-Ribulose <=> ADP + L-Ribulose 5-phosphate (R02439, EC 2.7.1.16). Catalysed by L-ribulokinase: araB.
  S-(Hydroxymethyl)glutathione <=> S-Formylglutathione. S-(Hydroxymethyl)glutathione + NAD+ <=> S-Formylglutathione + NADH + H+ (R06983, EC 1.1.1.284). Catalysed by S-(hydroxymethyl)glutathione dehydrogenase / alcohol dehydrogenase: RIN60_10580.
  S-Formylglutathione <=> Formate. S-Formylglutathione + H2O <=> Formate + Glutathione (R00527, EC 3.1.2.12). Catalysed by S-formylglutathione hydrolase: fghA (RIN60_07725).
  Molybdoenzyme molybdenum cofactor <=> Guanylyl molybdenum cofactor. Molybdoenzyme molybdenum cofactor + GTP <=> Guanylyl molybdenum cofactor + Diphosphate (R11581, EC 2.7.7.77). Catalysed by molybdenum cofactor guanylyltransferase: mobA (RIN60_22545).
  Dopamine <=> 3,4-Dihydroxyphenylacetaldehyde. Dopamine + H2O + Oxygen <=> 3,4-Dihydroxyphenylacetaldehyde + Ammonia + Hydrogen peroxide (R04300, EC 1.4.3.21). Catalysed by primary-amine oxidase: tynA.
  5-Oxoproline <=> L-Glutamate. ATP + 5-Oxoproline + 2 H2O <=> ADP + Orthophosphate + L-Glutamate (R00251, EC 3.5.2.9). Catalysed by 5-oxoprolinase (ATP-hydrolysing) subunit A: pxpA (RIN60_16345); 5-oxoprolinase (ATP-hydrolysing) subunit B: pxpB (RIN60_16355); 5-oxoprolinase (ATP-hydrolysing) subunit C: RIN60_16350.
  Propanoate <=> Propanoyl-CoA. ATP + Propanoate + CoA <=> AMP + Diphosphate + Propanoyl-CoA (R00925, EC 6.2.1.1). Catalysed by acetyl-CoA synthetase: acs.
  Propanoate <=> Propanoyl phosphate. ATP + Propanoate <=> ADP + Propanoyl phosphate (R01353, EC 2.7.2.1, 2.7.2.15). Catalysed by acetate kinase: ackA; propionate kinase: tdcD (RIN60_03015).
  D-Galactosamine 6-phosphate <=> D-Tagatose 6-phosphate. D-Galactosamine 6-phosphate + H2O <=> D-Tagatose 6-phosphate + Ammonia (R08365, EC 3.5.99.-). Catalysed by D-galactosamine 6-phosphate deaminase/isomerase: RIN60_02930.
  D-Tagatose 6-phosphate <=> D-Tagatose 1,6-bisphosphate. D-Tagatose 6-phosphate + ATP <=> D-Tagatose 1,6-bisphosphate + ADP (R03236, EC 2.7.1.11). Catalysed by 6-phosphofructokinase 1: pfkA; 6-phosphofructokinase 2: pfkB.
  D-Tagatose 1,6-bisphosphate <=> D-Glyceraldehyde 3-phosphate. D-Tagatose 1,6-bisphosphate <=> Glycerone phosphate + D-Glyceraldehyde 3-phosphate (R01069, EC 4.1.2.40). Catalysed by tagatose 1,6-diphosphate aldolase GatY/KbaY: kbaY (RIN60_02925); D-tagatose-1,6-bisphosphate aldolase subunit GatZ/KbaZ: kbaZ (RIN60_02960).
  D-Tagatose 6-phosphate <=> D-Tagatose 1,6-bisphosphate. CTP + D-Tagatose 6-phosphate <=> CDP + D-Tagatose 1,6-bisphosphate (R03237, EC 2.7.1.11). Catalysed by 6-phosphofructokinase 1: pfkA; 6-phosphofructokinase 2: pfkB.
  D-Tagatose 6-phosphate <=> D-Tagatose 1,6-bisphosphate. UTP + D-Tagatose 6-phosphate <=> UDP + D-Tagatose 1,6-bisphosphate (R03238, EC 2.7.1.11). Catalysed by 6-phosphofructokinase 1: pfkA; 6-phosphofructokinase 2: pfkB.
  D-Tagatose 6-phosphate <=> D-Tagatose 1,6-bisphosphate. ITP + D-Tagatose 6-phosphate <=> IDP + D-Tagatose 1,6-bisphosphate (R03239, EC 2.7.1.11). Catalysed by 6-phosphofructokinase 1: pfkA; 6-phosphofructokinase 2: pfkB.
  myo-Inositol 4-phosphate <=> myo-Inositol. myo-Inositol 4-phosphate + H2O <=> myo-Inositol + Orthophosphate (R01186, EC 3.1.3.25). Catalysed by myo-inositol-1(or 4)-monophosphatase: suhB.
  Glycerone <=> Glycerone phosphate. Phosphoenolpyruvate + Glycerone <=> Pyruvate + Glycerone phosphate (R01012, EC 2.7.1.121). Catalysed by phosphoenolpyruvate---glycerone phosphotransferase subunit DhaK: RIN60_21930, RIN60_21950; phosphoenolpyruvate---glycerone phosphotransferase subunit DhaL: dhaL (RIN60_21935), RIN60_21945.
  Glycerone <=> Glycerol. Glycerol + NAD+ <=> Glycerone + NADH + H+ (R01034, EC 1.1.1.6). Catalysed by glycerol dehydrogenase: RIN60_22150.
  Agmatine <=> N-Carbamoylputrescine. Agmatine + H2O <=> N-Carbamoylputrescine + Ammonia (R01416, EC 3.5.3.12). Catalysed by agmatine deiminase: RIN60_18140.
  4-Aminobutyraldehyde <=> 4-Aminobutanoate. 4-Aminobutyraldehyde + NADP+ + H2O <=> 4-Aminobutanoate + NADPH + H+ (R01986, EC 1.2.1.3). Catalysed by aldehyde dehydrogenase (NAD+): RIN60_07165.
  4-Aminobutyraldehyde <=> 4-Aminobutanoate. 4-Aminobutyraldehyde + NAD+ + H2O <=> 4-Aminobutanoate + NADH + H+ (R02549, EC 1.2.1.19, 1.2.1.3). Catalysed by aldehyde dehydrogenase (NAD+): RIN60_07165; aminobutyraldehyde dehydrogenase: patD.
  N-Methylputrescine <=> 1-Methylpyrrolinium. N-Methylputrescine + Oxygen + H+ <=> 1-Methylpyrrolinium + Hydrogen peroxide + Ammonia (R04027, EC 1.4.3.21). Catalysed by primary-amine oxidase: tynA.
  Putrescine <=> N-Acetylputrescine. Acetyl-CoA + Putrescine <=> CoA + N-Acetylputrescine (R01154, EC 2.3.1.57). Catalysed by diamine N-acetyltransferase: speG (RIN60_07955).
  Putrescine <=> 4-Aminobutyraldehyde. Putrescine + 2-Oxoglutarate <=> 4-Aminobutyraldehyde + L-Glutamate (R01155, EC 2.6.1.82). Catalysed by putrescine aminotransferase: ygjG.
  3,4-Dihydroxymandelaldehyde <=> 3,4-Dihydroxyphenylethyleneglycol. 3,4-Dihydroxyphenylethyleneglycol + NAD+ <=> 3,4-Dihydroxymandelaldehyde + NADH + H+ (R04880, EC 1.1.1.1). Catalysed by alcohol dehydrogenase: fucO; S-(hydroxymethyl)glutathione dehydrogenase / alcohol dehydrogenase: RIN60_10580; acetaldehyde dehydrogenase / alcohol dehydrogenase: adhE; alcohol dehydrogenase, propanol-preferring: adhP; alcohol dehydrogenase: fucO, yiaY (RIN60_00965).
  L-Glutamate 5-semialdehyde <=> L-Glutamate. L-Glutamate 5-semialdehyde + NAD+ + H2O <=> L-Glutamate + NADH + H+ (R00245, EC 1.2.1.88). Catalysed by RHH-type transcriptional regulator, proline utilization regulon repressor / proline dehydrogenase / delta 1-pyrroline-5-carboxylate dehydrogenase: putA.
  3'-Phosphoadenylyl sulfate <=> Adenylyl sulfate. 3'-Phosphoadenylyl sulfate + H2O <=> Adenylyl sulfate + Orthophosphate (R00508, EC 3.1.3.7). Catalysed by 3'(2'), 5'-bisphosphate nucleotidase: cysQ (RIN60_20290).
  Galactitol <=> Galactitol 1-phosphate. Galactitol + Protein N(pi)-phospho-L-histidine <=> Galactitol 1-phosphate + Protein histidine (R05570, EC 2.7.1.200). Catalysed by galactitol PTS system EIIA component: RIN60_21975; galactitol PTS system EIIB component: RIN60_21970; galactitol PTS system EIIC component: RIN60_21965.
  D-Galactose <=> D-Tagatose (R13545, EC 5.3.1.4). Catalysed by L-arabinose isomerase: araA.
  Lactose <=> alpha-D-Glucose + D-Galactose. Lactose + H2O <=> alpha-D-Glucose + D-Galactose (R01678, EC 3.2.1.23). Catalysed by beta-galactosidase: RIN60_05050.
  Raffinose <=> Sucrose. Raffinose + H2O <=> D-Galactose + Sucrose (R01103, EC 3.2.1.22). Catalysed by alpha-galactosidase: melA (RIN60_13620).
  Raffinose <=> Melibiose. Raffinose + H2O <=> Melibiose + D-Fructose (R02410, EC 3.2.1.26). Catalysed by beta-fructofuranosidase: RIN60_22210.
  Melibiose <=> D-Glucose. Melibiose + H2O <=> D-Galactose + D-Glucose (R01101, EC 3.2.1.22). Catalysed by alpha-galactosidase: melA.
  Stachyose <=> D-Gal alpha 1->6D-Gal alpha 1->6D-Glucose. Stachyose + H2O <=> D-Gal alpha 1->6D-Gal alpha 1->6D-Glucose + D-Fructose (R03635, EC 3.2.1.26). Catalysed by beta-fructofuranosidase: RIN60_22210.
  D-Gal alpha 1->6D-Gal alpha 1->6D-Glucose <=> D-Galactose. D-Gal alpha 1->6D-Gal alpha 1->6D-Glucose + H2O <=> D-Galactose + Melibiose (R05549, EC 3.2.1.22). Catalysed by alpha-galactosidase: melA.
  Raffinose <=> Stachyose. Stachyose + H2O <=> Raffinose + D-Galactose (R03634, EC 3.2.1.22). Catalysed by alpha-galactosidase: melA.
  sn-Glycerol 3-phosphate <=> Glycerone phosphate. sn-Glycerol 3-phosphate + NAD+ <=> Glycerone phosphate + NADH + H+ (R00842, EC 1.1.1.94). Catalysed by glycerol-3-phosphate dehydrogenase (NAD(P)+): gpsA (RIN60_00900).
  sn-Glycerol 3-phosphate <=> Glycerone phosphate. sn-Glycerol 3-phosphate + NADP+ <=> Glycerone phosphate + NADPH + H+ (R00844, EC 1.1.1.94). Catalysed by glycerol-3-phosphate dehydrogenase (NAD(P)+): gpsA.
  sn-Glycerol 3-phosphate <=> Glycerol. ATP + Glycerol <=> ADP + sn-Glycerol 3-phosphate (R00847, EC 2.7.1.30). Catalysed by glycerol kinase: glpK (RIN60_00655).
  sn-Glycerol 3-phosphate <=> Glycerone phosphate. sn-Glycerol 3-phosphate + FAD <=> Glycerone phosphate + FADH2 (R00848, EC 1.1.5.3). Catalysed by glycerol-3-phosphate dehydrogenase: glpD (RIN60_01670), glpA (RIN60_07430); glycerol-3-phosphate dehydrogenase subunit B: glpB (RIN60_07425); glycerol-3-phosphate dehydrogenase subunit C: glpC (RIN60_07420).
  sn-Glycerol 3-phosphate <=> 1-Acyl-sn-glycerol 3-phosphate. Acyl phosphate + sn-Glycerol 3-phosphate <=> 1-Acyl-sn-glycerol 3-phosphate + Orthophosphate (R12241, EC 2.3.1.275). Catalysed by acyl phosphate:glycerol-3-phosphate acyltransferase: plsY (RIN60_03260).
  1-Organyl-2-lyso-sn-glycero-3-phosphocholine <=> 1-Radyl-2-acyl-sn-glycero-3-phosphocholine. 1-Radyl-2-acyl-sn-glycero-3-phosphocholine + H2O <=> 1-Organyl-2-lyso-sn-glycero-3-phosphocholine + Carboxylate (R07387, EC 3.1.1.4). Catalysed by phospholipase A1/A2: pldA.
  1,2-Diacyl-sn-glycerol <=> Phosphatidate. ATP + 1,2-Diacyl-sn-glycerol <=> ADP + Phosphatidate (R02240, EC 2.7.1.107). Catalysed by diacylglycerol kinase (ATP): RIN60_21135.
  N-Acetyl-D-glucosamine 6-phosphate <=> D-Glucosamine 6-phosphate. N-Acetyl-D-glucosamine 6-phosphate + H2O <=> D-Glucosamine 6-phosphate + Acetate (R02059, EC 3.5.1.25). Catalysed by N-acetylglucosamine-6-phosphate deacetylase: RIN60_06845, nagA (RIN60_16495).
  N-Acetyl-D-glucosamine 6-phosphate <=> N-Acetyl-D-mannosamine 6-phosphate (R02087, EC 5.1.3.9). Catalysed by N-acylglucosamine-6-phosphate 2-epimerase: RIN60_02535.
  N-Acetyl-D-glucosamine 6-phosphate <=> N-Acetylmuramic acid 6-phosphate. (R)-Lactate + N-Acetyl-D-glucosamine 6-phosphate <=> N-Acetylmuramic acid 6-phosphate + H2O (R08555, EC 4.2.1.126). Catalysed by N-acetylmuramic acid 6-phosphate etherase: murQ (RIN60_00275), RIN60_08575.
  Ethylene glycol <=> Glycolaldehyde. Ethylene glycol + NAD+ <=> Glycolaldehyde + NADH + H+ (R01781, EC 1.1.1.77). Catalysed by lactaldehyde reductase: fucO (RIN60_04650).
  Lactosylceramide <=> Globotriaosylceramide. H2O + Globotriaosylceramide <=> D-Galactose + Lactosylceramide (R05961, EC 3.2.1.22). Catalysed by alpha-galactosidase: melA.
  Pectate <=> 4-(4-Deoxy-alpha-D-gluc-4-enuronosyl)-D-galacturonate. Pectate <=> 4-(4-Deoxy-alpha-D-gluc-4-enuronosyl)-D-galacturonate + Pectate (R02361, EC 4.2.2.9). Catalysed by pectate disaccharide-lyase: RIN60_22700.
  4-(4-Deoxy-alpha-D-gluc-4-enuronosyl)-D-galacturonate <=> 5-Dehydro-4-deoxy-D-glucuronate. 4-(4-Deoxy-alpha-D-gluc-4-enuronosyl)-D-galacturonate <=> 2 5-Dehydro-4-deoxy-D-glucuronate (R04382, EC 4.2.2.6). Catalysed by oligogalacturonide lyase: RIN60_04260, RIN60_04280.
  5-Dehydro-4-deoxy-D-glucuronate <=> (4S)-4,6-Dihydroxy-2,5-dioxohexanoate (R04383, EC 5.3.1.17). Catalysed by 4-deoxy-L-threo-5-hexosulose-uronate ketol-isomerase: kduI (RIN60_04265).
  Digalacturonate <=> 4-Deoxy-L-threo-hex-4-enopyranuronate. Digalacturonate <=> 4-Deoxy-L-threo-hex-4-enopyranuronate + D-Galacturonate (R13198, EC 4.2.2.6). Catalysed by oligogalacturonide lyase: RIN60_04260, RIN60_04280.
  4-Deoxy-L-threo-hex-4-enopyranuronate <=> 5-Dehydro-4-deoxy-D-glucuronate (R13196, EC 4.2.99.25). Catalysed by unsaturated pyranuronate lyase: RIN60_04320.
  CDP-diacylglycerol <=> Phosphatidylglycerophosphate. CDP-diacylglycerol + sn-Glycerol 3-phosphate <=> CMP + Phosphatidylglycerophosphate (R01801, EC 2.7.8.5). Catalysed by CDP-diacylglycerol---glycerol-3-phosphate 3-phosphatidyltransferase: pgsA (RIN60_08790).
  Phosphatidylglycerophosphate <=> Phosphatidylglycerol. Phosphatidylglycerophosphate + H2O <=> Phosphatidylglycerol + Orthophosphate (R02029, EC 3.1.3.27). Catalysed by phosphatidylglycerophosphatase A: pgpA (RIN60_17625); phosphatidylglycerophosphatase B: pgpB (RIN60_12885).
  Cardiolipin <=> Phosphatidylglycerol. 2 Phosphatidylglycerol <=> Cardiolipin + Glycerol (R07390, EC 2.7.8.-). Catalysed by cardiolipin synthase A/B: cls (RIN60_10100).
  D-Glucose 6-phosphate <=> D-Glucose. ATP + D-Glucose <=> ADP + D-Glucose 6-phosphate (R00299, EC 2.7.1.2). Catalysed by glucokinase: glk.
  D-Glucose 6-phosphate <=> D-Fructose 6-phosphate (R00771, EC 5.3.1.9). Catalysed by glucose-6-phosphate isomerase: pgi.
  Lactosylceramide <=> Glucosylceramide. Lactosylceramide + H2O <=> Glucosylceramide + D-Galactose (R03355, EC 3.2.1.23). Catalysed by beta-galactosidase: RIN60_05050.
  Glutathione <=> Cys-Gly. Glutathione + H2O <=> Cys-Gly + L-Glutamate (R00494, EC 3.4.19.13). Catalysed by gamma-glutamyltranspeptidase / glutathione hydrolase: ggt (RIN60_01600).
  Cys-Gly <=> Glycine + L-Cysteine. Cys-Gly + H2O <=> L-Cysteine + Glycine (R00899, EC 3.4.11.1, 3.4.11.2, 3.4.11.23, 3.4.13.-). Catalysed by leucyl aminopeptidase: RIN60_06500, pepA (RIN60_20015); aminopeptidase N: pepN (RIN60_15125); dipeptidase D: pepD (RIN60_18260); PepB aminopeptidase: pepB (RIN60_06290).
  Glutathione <=> (5-L-Glutamyl)-L-amino acid. Glutathione + L-Amino acid <=> Cys-Gly + (5-L-Glutamyl)-L-amino acid (R01262, EC 2.3.2.2). Catalysed by gamma-glutamyltranspeptidase / glutathione hydrolase: ggt.
  Glutathione <=> R-S-Glutathione. RX + Glutathione <=> Halide + R-S-Glutathione (R03522, EC 2.5.1.18). Catalysed by glutathione S-transferase: yfcF (RIN60_07170), gstA (RIN60_12280), RIN60_15710.
  R-S-Glutathione <=> R-S-Cysteinylglycine. R-S-Glutathione + H2O <=> R-S-Cysteinylglycine + L-Glutamate (R03916, EC 2.3.2.2). Catalysed by gamma-glutamyltranspeptidase / glutathione hydrolase: ggt.
  R-S-Cysteinylglycine <=> S-Substituted L-cysteine. R-S-Cysteinylglycine + H2O <=> S-Substituted L-cysteine + Glycine (R04951, EC 3.4.11.1, 3.4.11.2, 3.4.11.23, 3.4.13.-). Catalysed by leucyl aminopeptidase: RIN60_06500, pepA; aminopeptidase N: pepN; dipeptidase D: pepD; PepB aminopeptidase: pepB.
  Glutathione disulfide <=> Glutathione. 2 Glutathione + NADP+ <=> Glutathione disulfide + NADPH + H+ (R00115, EC 1.8.1.7). Catalysed by glutathione reductase (NADPH): gorA (RIN60_01350).
  Glutathione <=> 5-Oxoproline + Cys-Gly. Glutathione <=> Cys-Gly + 5-Oxoproline (R11861, EC 4.3.2.7). Catalysed by glutathione-specific gamma-glutamylcyclotransferase: RIN60_09905.
  Glutathione disulfide <=> Glutathione. Hydrogen peroxide + 2 Glutathione <=> Glutathione disulfide + 2 H2O (R00274, EC 1.11.1.9). Catalysed by glutathione peroxidase: RIN60_10220, RIN60_11885.
  L-Fucose <=> L-Fuculose (R03163, EC 5.3.1.25, 5.3.1.3). Catalysed by L-fucose/D-arabinose isomerase: fucI (RIN60_04635).
  L-Fuculose <=> L-Fuculose 1-phosphate. ATP + L-Fuculose <=> ADP + L-Fuculose 1-phosphate (R03241, EC 2.7.1.51). Catalysed by L-fuculokinase: fucK (RIN60_04630).
  L-Fuculose 1-phosphate <=> Glycerone phosphate. L-Fuculose 1-phosphate <=> Glycerone phosphate + (S)-Lactaldehyde (R02262, EC 4.1.2.17). Catalysed by L-fuculose-phosphate aldolase: fucA.
  4-Hydroxy-2-oxoglutarate <=> Glyoxylate. 4-Hydroxy-2-oxoglutarate <=> Pyruvate + Glyoxylate (R00470, EC 4.1.3.42). Catalysed by 2-dehydro-3-deoxyphosphogluconate aldolase / (4S)-4-hydroxy-2-oxoglutarate aldolase: RIN60_09170.
  L-Asparagine <=> L-Aspartate. ATP + L-Aspartate + Ammonia <=> AMP + Diphosphate + L-Asparagine (R00483, EC 6.3.1.1). Catalysed by aspartate--ammonia ligase: asnA (RIN60_22630).
  L-Asparagine <=> L-Aspartate. L-Asparagine + H2O <=> L-Aspartate + Ammonia (R00485, EC 3.5.1.1). Catalysed by L-asparaginase: ansA (RIN60_13260); L-asparaginase / beta-aspartyl-peptidase: iaaA (RIN60_15775).
  L-Asparagine <=> L-Aspartate. ATP + L-Aspartate + L-Glutamine + H2O <=> AMP + Diphosphate + L-Asparagine + L-Glutamate (R00578, EC 6.3.5.4). Catalysed by asparagine synthase (glutamine-hydrolysing): asnB (RIN60_16510).
  ITP <=> IDP. ITP + H2O <=> IDP + Orthophosphate (R00719, EC 3.6.1.73). Catalysed by inosine/xanthosine triphosphatase: yjjX (RIN60_19450).
  ITP <=> IMP. ITP + H2O <=> IMP + Diphosphate (R00720, EC 3.6.1.66). Catalysed by XTP/dITP diphosphohydrolase: RIN60_03735; nucleoside triphosphate diphosphatase: mazG.
  ITP <=> IDP. ATP + IDP <=> ADP + ITP (R00722, EC 2.7.4.6). Catalysed by nucleoside-diphosphate kinase: ndk.
  Ethanol <=> Acetaldehyde. Ethanol + NADP+ <=> Acetaldehyde + NADPH + H+ (R00746, EC 1.1.1.2). Catalysed by alcohol/geraniol dehydrogenase (NADP+): RIN60_19990; alcohol dehydrogenase (NADP+): RIN60_11265, RIN60_11300, RIN60_11500.
  Ethanol <=> Acetaldehyde. Ethanol + NAD+ <=> Acetaldehyde + NADH + H+ (R00754, EC 1.1.1.1). Catalysed by alcohol dehydrogenase: fucO; S-(hydroxymethyl)glutathione dehydrogenase / alcohol dehydrogenase: RIN60_10580; acetaldehyde dehydrogenase / alcohol dehydrogenase: adhE; alcohol dehydrogenase, propanol-preferring: adhP; alcohol dehydrogenase: fucO, yiaY.
  Maltose 6'-phosphate <=> D-Glucose 6-phosphate. H2O + Maltose 6'-phosphate <=> D-Glucose + D-Glucose 6-phosphate (R00838, EC 3.2.1.122). Catalysed by maltose-6'-phosphate glucosidase: RIN60_00070, RIN60_06310.
  D-Ribose <=> D-Ribose 5-phosphate. ATP + D-Ribose <=> ADP + D-Ribose 5-phosphate (R01051, EC 2.7.1.15). Catalysed by ribokinase: rbsK (RIN60_22590).
  ADP-ribose <=> D-Ribose 5-phosphate. ADP-ribose + H2O <=> AMP + D-Ribose 5-phosphate (R01054, EC 3.6.1.13, 3.6.1.-). Catalysed by ADP-ribose diphosphatase: nudF (RIN60_03335); ADP compounds hydrolase: nudE (RIN60_01800).
  Butanal <=> Butanoyl-CoA. Butanal + CoA + NAD+ <=> Butanoyl-CoA + NADH + H+ (R01172, EC 1.2.1.10). Catalysed by acetaldehyde dehydrogenase (acetylating): RIN60_14295; acetaldehyde dehydrogenase / alcohol dehydrogenase: adhE; acetaldehyde dehydrogenase: RIN60_10465.
  2-Oxosuccinamate <=> Oxaloacetate. 2-Oxosuccinamate + H2O <=> Oxaloacetate + Ammonia (R00348, EC 3.5.1.3). Catalysed by omega-amidase: RIN60_18330.
  Acyl-[acyl-carrier protein] <=> trans-2,3-Dehydroacyl-[acyl-carrier protein]. Acyl-[acyl-carrier protein] + NADP+ <=> trans-2,3-Dehydroacyl-[acyl-carrier protein] + NADPH + H+ (R01404, EC 1.3.1.10). Catalysed by enoyl-[acyl-carrier protein] reductase I: fabI.
  D-Xylose <=> D-Xylulose (R01432, EC 5.3.1.5). Catalysed by xylose isomerase: xylA.
  Cob(I)alamin <=> Cobamide coenzyme. ATP + Cob(I)alamin <=> Triphosphate + Cobamide coenzyme (R01492, EC 2.5.1.17). Catalysed by cob(I)alamin adenosyltransferase: cobO.
  Deoxycytidine <=> dCMP. dCMP + H2O <=> Deoxycytidine + Orthophosphate (R01664, EC 3.1.3.5, 3.1.3.89, 3.1.3.-). Catalysed by 5'-nucleotidase: RIN60_16505; 5'/3'-nucleotidase: surE; 5'-deoxynucleotidase: yfbR; pyrimidine 5'-nucleotidase: yjjG; 5'-nucleotidase / UDP-sugar diphosphatase: ushA.
  Pyridoxal <=> Pyridoxine. Pyridoxine + NADP+ <=> Pyridoxal + NADPH + H+ (R01708, EC 1.1.1.65). Catalysed by pyridoxine 4-dehydrogenase: RIN60_10480.
  Pyridoxal <=> Pyridoxamine. Pyridoxamine + H2O + Oxygen <=> Pyridoxal + Ammonia + Hydrogen peroxide (R01710, EC 1.4.3.5). Catalysed by pyridoxamine 5'-phosphate oxidase: pdxH.
  Pyridoxal <=> Pyridoxine. Pyridoxine + Oxygen <=> Pyridoxal + Hydrogen peroxide (R01711, EC 1.4.3.5). Catalysed by pyridoxamine 5'-phosphate oxidase: pdxH.
  (R)-S-Lactoylglutathione <=> (R)-Lactate. (R)-S-Lactoylglutathione + H2O <=> Glutathione + (R)-Lactate (R01736, EC 3.1.2.6). Catalysed by hydroxyacylglutathione hydrolase: RIN60_15150, gloB (RIN60_18365).
  2-Keto-D-gluconic acid <=> D-Gluconic acid. D-Gluconic acid + NADP+ <=> 2-Keto-D-gluconic acid + NADPH + H+ (R01739, EC 1.1.1.215). Catalysed by glyoxylate/hydroxypyruvate/2-ketogluconate reductase: ghrB.
  O-Acetyl-L-homoserine <=> L-Homoserine. Acetyl-CoA + L-Homoserine <=> CoA + O-Acetyl-L-homoserine (R01776, EC 2.3.1.31). Catalysed by homoserine O-succinyltransferase/O-acetyltransferase: metA.
  Quinate <=> 3-Dehydroquinate. Quinate + PQQ <=> PQQH2 + 3-Dehydroquinate (R01873, EC 1.1.5.8). Catalysed by quinate dehydrogenase (quinone): RIN60_10590.
  Glutathionylspermidine <=> Spermidine + Glutathione. ATP + Glutathione + Spermidine <=> ADP + Orthophosphate + Glutathionylspermidine (R01917, EC 6.3.1.8). Catalysed by glutathionylspermidine amidase/synthetase: gss (RIN60_03555).
  Glutathionylspermidine <=> Spermidine + Glutathione. Glutathionylspermidine + H2O <=> Glutathione + Spermidine (R01918, EC 3.5.1.78). Catalysed by glutathionylspermidine amidase/synthetase: gss.
  O-Acetyl-L-homoserine <=> L-Homocysteine. O-Acetyl-L-homoserine + Thiosulfate + Thioredoxin + H+ <=> L-Homocysteine + Sulfite + Thioredoxin disulfide + Acetate (R02026). Catalysed by cystathionine gamma-synthase: metB.
  Imidazole-4-acetaldehyde <=> Imidazole-4-acetate. Imidazole-4-acetaldehyde + NAD+ + H2O <=> Imidazole-4-acetate + NADH + H+ (R04065, EC 1.2.1.3). Catalysed by aldehyde dehydrogenase (NAD+): RIN60_07165.
  Mannitol <=> D-Mannitol 1-phosphate. D-Mannitol 1-phosphate + H2O <=> Mannitol + Orthophosphate (R02167, EC 3.1.3.22). Catalysed by mannitol-1-/sugar-/sorbitol-6-phosphatase: RIN60_07205, RIN60_15670; mannitol-1-/sugar-/sorbitol-6-/2-deoxyglucose-6-phosphatase: hxpB (RIN60_13070).
  D-Mannitol 1-phosphate <=> D-Fructose 6-phosphate. D-Mannitol 1-phosphate + NAD+ <=> D-Fructose 6-phosphate + NADH + H+ (R00758, EC 1.1.1.17). Catalysed by mannitol-1-phosphate 5-dehydrogenase: RIN60_16080.
  Propane-1,2-diol <=> (S)-Lactaldehyde. Propane-1,2-diol + NAD+ <=> (S)-Lactaldehyde + NADH + H+ (R02257, EC 1.1.1.77). Catalysed by lactaldehyde reductase: fucO.
  (S)-Lactaldehyde <=> (S)-Lactate. (S)-Lactaldehyde + NAD+ + H2O <=> (S)-Lactate + NADH + H+ (R01446, EC 1.2.1.22). Catalysed by lactaldehyde dehydrogenase / glycolaldehyde dehydrogenase: aldA.
  (S)-Lactaldehyde <=> Methylglyoxal. (S)-Lactaldehyde + NAD+ <=> Methylglyoxal + NADH + H+ (R10715, EC 1.1.1.6). Catalysed by glycerol dehydrogenase: RIN60_22150.
  Arachidonate <=> Phosphatidylcholine. Phosphatidylcholine + H2O <=> 1-Acyl-sn-glycero-3-phosphocholine + Arachidonate (R01317, EC 3.1.1.4). Catalysed by phospholipase A1/A2: pldA.
  Nicotinamide-beta-riboside <=> Nicotinamide. Nicotinamide-beta-riboside + Orthophosphate <=> Nicotinamide + alpha-D-Ribose 1-phosphate (R02294, EC 2.4.2.1). Catalysed by purine-nucleoside phosphorylase: xapA; purine-nucleoside phosphorylase: deoD.
  Nicotinamide-beta-riboside <=> Nicotinamide D-ribonucleotide. Nicotinamide D-ribonucleotide + H2O <=> Nicotinamide-beta-riboside + Orthophosphate (R02323, EC 3.1.3.5). Catalysed by 5'-nucleotidase: RIN60_16505; 5'/3'-nucleotidase: surE; 5'-nucleotidase / UDP-sugar diphosphatase: ushA.
  Nicotinamide D-ribonucleotide <=> NAD+. NAD+ + H2O <=> AMP + Nicotinamide D-ribonucleotide (R00103, EC 3.6.1.22, 3.6.1.9). Catalysed by NAD+ diphosphatase: nudC; nucleoside triphosphate diphosphatase: mazG.
  Nicotinamide D-ribonucleotide <=> NAD+. ATP + Nicotinamide D-ribonucleotide <=> Diphosphate + NAD+ (R00137, EC 2.7.7.1, 2.7.7.18). Catalysed by nicotinate-nucleotide adenylyltransferase: nadD; HTH-type transcriptional regulator, transcriptional repressor of NAD biosynthesis genes: nadR.
  Nicotinamide D-ribonucleotide <=> Nicotinate D-ribonucleotide. Nicotinamide D-ribonucleotide + H2O <=> Nicotinate D-ribonucleotide + Ammonia (R02322, EC 3.5.1.42). Catalysed by nicotinamide-nucleotide amidase: pncC (RIN60_05140).
  Nicotinamide-beta-riboside <=> Nicotinamide D-ribonucleotide. ATP + Nicotinamide-beta-riboside <=> ADP + Nicotinamide D-ribonucleotide (R02324, EC 2.7.1.22). Catalysed by HTH-type transcriptional regulator, transcriptional repressor of NAD biosynthesis genes: nadR.
  L-Rhamnose <=> L-Rhamnulose (R02437, EC 5.3.1.14). Catalysed by L-rhamnose isomerase: rhaA (RIN60_22325).
  L-Rhamnulose <=> L-Rhamnulose 1-phosphate. ATP + L-Rhamnulose <=> ADP + L-Rhamnulose 1-phosphate (R03014, EC 2.7.1.5). Catalysed by rhamnulokinase: rhaB.
  L-Rhamnulose 1-phosphate <=> Glycerone phosphate. L-Rhamnulose 1-phosphate <=> Glycerone phosphate + (S)-Lactaldehyde (R02263, EC 4.1.2.19). Catalysed by rhamnulose-1-phosphate aldolase: rhaD.
  Deoxycytidine <=> Deoxyuridine. Deoxycytidine + H2O <=> Deoxyuridine + Ammonia (R02485, EC 3.5.4.5). Catalysed by cytidine deaminase: cdd.
  Deoxyuridine <=> dUMP. ATP + Deoxyuridine <=> ADP + dUMP (R02099, EC 2.7.1.21). Catalysed by thymidine kinase: tdk.
  Deoxyuridine <=> dUMP. dUMP + H2O <=> Deoxyuridine + Orthophosphate (R02102, EC 3.1.3.5, 3.1.3.89, 3.1.3.-). Catalysed by 5'-nucleotidase: RIN60_16505; 5'/3'-nucleotidase: surE; 5'-deoxynucleotidase: yfbR; pyrimidine 5'-nucleotidase: yjjG; 5'-nucleotidase / UDP-sugar diphosphatase: ushA.
  Deoxyuridine <=> Uracil. Deoxyuridine + Orthophosphate <=> Uracil + 2-Deoxy-D-ribose 1-phosphate (R02484, EC 2.4.2.3, 2.4.2.4, 2.4.2.1). Catalysed by uridine phosphorylase: udp; thymidine phosphorylase: deoA; purine-nucleoside phosphorylase: xapA; purine-nucleoside phosphorylase: deoD.
  (R)-Lactaldehyde <=> Methylglyoxal. (R)-Lactaldehyde + NAD+ <=> Methylglyoxal + NADH + H+ (R02527, EC 1.1.1.79). Catalysed by glyoxylate/hydroxypyruvate reductase: ghrA.
  (R)-S-Lactoylglutathione <=> Methylglyoxal. (R)-S-Lactoylglutathione <=> Glutathione + Methylglyoxal (R02530, EC 4.4.1.5). Catalysed by lactoylglutathione lyase: gloA (RIN60_12360).
  Mannitol <=> D-Mannitol 1-phosphate. Protein N(pi)-phospho-L-histidine + Mannitol <=> Protein histidine + D-Mannitol 1-phosphate (R02704, EC 2.7.1.197). Catalysed by mannitol PTS system EIICBA or EIICB component: RIN60_16075.
